AGORA2 Campylobacter jejuni RM1221: Glyoxylate and dicarboxylate metabolism
Organism: Campylobacter jejuni RM1221
7 reactions and 9 genes.

1. Formate Dehydrogenase, EC 1.2.1.2
   Formate + NAD+ -> CO2 + NADH  (cytosol)
   Genes: CJE_RS08345

2. Formamide hydro-lyase
   Formamide <-> hydrogen cyanide + H2O  (cytosol)
   Genes: CJE_RS02670 or CJE_RS02665

3. Glycolaldehyde dehydrogenase, EC 1.2.1.21
   glycolaldehyde + H2O + NAD+ <-> glycolate + 2 H+ + NADH  (cytosol)
   Genes: CJE_RS02700

4. Glycolate oxidase, EC 1.1.3.15
   glycolate + O2 -> glyoxylate + Hydrogen peroxide  (cytosol)
   Genes: CJE_RS06725

5. Glyoxylate Oxidase
   glyoxylate + H2O + NAD+ -> 2 H+ + NADH + oxalate(2-)  (cytosol)
   Genes: WP_002823713.1

6. Glyoxylate:NADP+ oxidoreductase (CoA-oxalylating)
   CoA + glyoxylate + NADP+ <-> NADPH + oxalyl-CoA  (cytosol)
   Genes: WP_002867226.1 or WP_002867228.1 or WP_002855343.1

7. (S)-2-Hydroxy-acid:oxygen 2-oxidoreductase
   O2 + (S)-2-Hydroxy acid <-> 2-Oxocarboxylate + Hydrogen peroxide  (cytosol)
   Genes: CJE_RS06725

Genes: CJE_RS08345, CJE_RS02670, CJE_RS02665, CJE_RS02700, WP_002823713.1, WP_002867226.1, WP_002867228.1, WP_002855343.1, CJE_RS06725